Organism: Homo sapiens
Category: Metabolic

Reactions and transport
1. NADH + Dihydroxyacetone phosphate + Hydrogen Ion => NAD + Glycerol 3-phosphate; catalyst: Glycerol-3-phosphate dehydrogenase [NAD(+)], cytoplasmic (GPD1)
2. Isotetracosanoyl-CoA + Glycerol 3-phosphate => Coenzyme A + LPA(i-24:0/0:0); catalyst: Glycerol-3-phosphate acyltransferase 1, mitochondrial (GPAM)
3. Isopentadecanoyl-CoA + LPA(i-24:0/0:0) => Coenzyme A + PA(i-24:0/i-15:0); catalyst: 1-acyl-sn-glycerol-3-phosphate acyltransferase alpha (AGPAT1)
4. Water + PA(i-24:0/i-15:0) => DG(i-24:0/i-15:0/0:0) + Phosphate; catalyst: Phosphatidate phosphatase LPIN1 (LPIN1)
5. DG(i-24:0/i-15:0/0:0) + Isotetradecanoyl-CoA => Coenzyme A + TG(i-24:0/i-15:0/i-14:0); catalyst: Diacylglycerol O-acyltransferase 1 (DGAT1)

Linked pathways
Glycolysis via Dihydroxyacetone phosphate

Proteins
Glycerol-3-phosphate acyltransferase 1, mitochondrial (GPAM, Q9HCL2); Glycerol-3-phosphate dehydrogenase [NAD(+)], cytoplasmic (GPD1, P21695); 1-acyl-sn-glycerol-3-phosphate acyltransferase alpha (AGPAT1, Q99943); Diacylglycerol O-acyltransferase 1 (DGAT1, O75907); Phosphatidate phosphatase LPIN1 (LPIN1, Q14693)

Metabolites
Coenzyme A; DG(i-24:0/i-15:0/0:0); Dihydroxyacetone phosphate; Glycerol 3-phosphate; Hydrogen Ion; Isopentadecanoyl-CoA; Isotetracosanoyl-CoA; Isotetradecanoyl-CoA; LPA(i-24:0/0:0); NAD; NADH; PA(i-24:0/i-15:0); Phosphate; TG(i-24:0/i-15:0/i-14:0); Water

Description
A triglyceride (TG, triacylglycerol, TAG, or triacylglyceride) is an ester derived from glycerol and three fatty acids. Triglycerides are the main constituents of body fat in humans and other animals, as well as vegetable fat. They are also present in the blood to enable the bidirectional transference of adipose fat and blood glucose from the liver, and are a major component of human skin oils. (Wikipedia) De novo biosynthesis of triglycerides is also known as the phosphatidic acid pathway, and it is mainly associated with the liver and adipose tissue. All membrane-localized enzymes are coloured dark green in the image. First, dihydroxyacetone phosphate (or glycerone phosphate) from glycolysis is used by the cytosolic enzyme glycerol-3-phosphate dehydrogenase [NAD(+)] to synthesize sn-glycerol 3-phosphate. Second, the mitochondrial outer membrane enzyme glycerol-3-phosphate acyltransferase esterifies an acyl-group to the sn-1 position of sn-glycerol 3-phosphate to form 1-acyl-sn-glycerol 3-phosphate (lysophosphatidic acid or LPA). The next three steps are localized to the endoplasmic reticulum membrane. The enzyme 1-acyl-sn-glycerol-3-phosphate acyltransferase converts LPA into phosphatidic acid (1,2-diacyl-sn-glycerol 3-phosphate) by esterifying an acyl-group to the sn-2 position of the glycerol backbone. Next, magnesium-dependent phosphatidate phosphatase catalyzes the conversion of phosphatidic acid into diacylglycerol. Last, the enzyme diacylglycerol O-acyltransferase synthesizes triacylglycerol from diacylglycerol and a fatty acyl-CoA.

References
PMID 18238778, PMID 21873652, PMID 16214399, PMID 8944226, PMID 24549054, PMID 7772607, PMID 14702039, PMID 17974005

Pathway: De Novo Triacylglycerol Biosynthesis TG(i-24:0/i-15:0/i-14:0) (SMP0043080, PW043984)